Cardiolipin Biosynthesis CL(22:6(4Z,7Z,10Z,13Z,16Z,19Z)/18:2(9Z,12Z)/22:6(4Z,7Z,10Z,13Z,16Z,19Z)/18:2(9Z,12Z)) (SMP0095676, PW096697)

Organism: Rattus norvegicus
Category: Metabolic

Description
Cardiolipin (CL) is an important component of the inner mitochondrial membrane where it constitutes about 20% of the total lipid composition. It is essential for the optimal function of numerous enzymes that are involved in mitochondrial energy metabolism (Wikipedia). Cardiolipin biosynthesis occurs mainly in the mitochondria, but there also exists an alternative synthesis route for CDP-diacylglycerol that takes place in the endoplasmic reticulum. This second route may supplement this pathway. All membrane-localized enzymes are coloured dark green in the image. First, dihydroxyacetone phosphate (or glycerone phosphate) from glycolysis is used by the cytosolic enzyme glycerol-3-phosphate dehydrogenase [NAD(+)] to synthesize sn-glycerol 3-phosphate. Second, the mitochondrial outer membrane enzyme glycerol-3-phosphate acyltransferase esterifies an acyl-group to the sn-1 position of sn-glycerol 3-phosphate to form 1-acyl-sn-glycerol 3-phosphate (lysophosphatidic acid or LPA). Third, the enzyme 1-acyl-sn-glycerol-3-phosphate acyltransferase converts LPA into phosphatidic acid (PA or 1,2-diacyl-sn-glycerol 3-phosphate) by esterifying an acyl-group to the sn-2 position of the glycerol backbone. PA is then transferred to the inner mitochondrial membrane to continue cardiolipin synthesis. Fourth, magnesium-dependent phosphatidate cytidylyltransferase catalyzes the conversion of PA into CDP-diacylglycerol. Fifth, CDP-diacylglycerol--glycerol-3-phosphate 3-phosphatidyltransferase synthesizes phosphatidylglycerophosphate (PGP). Sixth, phosphatidylglycerophosphatase and protein-tyrosine phosphatase dephosphorylates PGP to form phosphatidylglycerol (PG). Last, cardiolipin synthase catalyzes the synthesis of cardiolipin by transferring a phosphatidyl group from a second CDP-diacylglycerol to PG. It requires a divalent metal cation cofactor.

Proteins
Phosphatidate cytidylyltransferase (Cds2, G3V8W2); Phosphatidylglycerophosphatase and protein-tyrosine phosphatase 1 (Ptpmt1, G3V7B6); CDP-diacylglycerol--glycerol-3-phosphate 3-phosphatidyltransferase (Pgs1, D4A5W8); Cardiolipin synthase (CMP-forming) (Crls1, Q5U2V5); Glycerol-3-phosphate dehydrogenase [NAD(+)] (Gpd1l, D3ZAP9); Glycerol-3-phosphate acyltransferase 2, mitochondrial (Gpat2, D3ZI76); 1-acylglycerol-3-phosphate O-acyltransferase 1

Metabolites
CDP-DG(22:6(4Z,7Z,10Z,13Z,16Z,19Z)/18:2(9Z,12Z)); CL(22:6(4Z,7Z,10Z,13Z,16Z,19Z)/18:2(9Z,12Z)/22:6(4Z,7Z,10Z,13Z,16Z,19Z)/18:2(9Z,12Z)); Coenzyme A; Cytidine monophosphate; Cytidine triphosphate; Dihydroxyacetone phosphate; Docosahexaenoyl-CoA; Glycerol 3-phosphate; Hydrogen Ion; LPA(22:6(4Z,7Z,10Z,13Z,16Z,19Z)/0:0); Linoleoyl-CoA; NAD; NADH; PA(22:6(4Z,7Z,10Z,13Z,16Z,19Z)/18:2(9Z,12Z)); PG(22:6(4Z,7Z,10Z,13Z,16Z,19Z)/18:2(9Z,12Z)); PGP(22:6(4Z,7Z,10Z,13Z,16Z,19Z)/18:2(9Z,12Z)); Phosphate; Pyrophosphate; Water

Reactions and transport
1. NADH + Dihydroxyacetone phosphate + Hydrogen Ion => NAD + Glycerol 3-phosphate; catalyst: Glycerol-3-phosphate dehydrogenase [NAD(+)], cytoplasmic (Gpd1l)
2. Docosahexaenoyl-CoA + Glycerol 3-phosphate => Coenzyme A + LPA(22:6(4Z,7Z,10Z,13Z,16Z,19Z)/0:0); catalyst: Glycerol-3-phosphate acyltransferase 2, mitochondrial (Gpat2)
3. Linoleoyl-CoA + LPA(22:6(4Z,7Z,10Z,13Z,16Z,19Z)/0:0) => Coenzyme A + PA(22:6(4Z,7Z,10Z,13Z,16Z,19Z)/18:2(9Z,12Z)); catalyst: 1-acylglycerol-3-phosphate O-acyltransferase 1
4. Transport: PA(22:6(4Z,7Z,10Z,13Z,16Z,19Z)/18:2(9Z,12Z)) [Mitochondrial Outer Membrane] => PA(22:6(4Z,7Z,10Z,13Z,16Z,19Z)/18:2(9Z,12Z)) [Mitochondrial Inner Membrane]
5. Cytidine triphosphate + PA(22:6(4Z,7Z,10Z,13Z,16Z,19Z)/18:2(9Z,12Z)) => CDP-DG(22:6(4Z,7Z,10Z,13Z,16Z,19Z)/18:2(9Z,12Z)) + Pyrophosphate; catalyst: Phosphatidate cytidylyltransferase (Cds2); EC 2.7.7.41
6. CDP-DG(22:6(4Z,7Z,10Z,13Z,16Z,19Z)/18:2(9Z,12Z)) + Glycerol 3-phosphate => Cytidine monophosphate + PGP(22:6(4Z,7Z,10Z,13Z,16Z,19Z)/18:2(9Z,12Z)); catalyst: CDP-diacylglycerol--glycerol-3-phosphate 3-phosphatidyltransferase (Pgs1); EC 2.7.8.5
7. Water + PGP(22:6(4Z,7Z,10Z,13Z,16Z,19Z)/18:2(9Z,12Z)) => Phosphate + PG(22:6(4Z,7Z,10Z,13Z,16Z,19Z)/18:2(9Z,12Z)); catalyst: Phosphatidylglycerophosphatase and protein-tyrosine phosphatase 1 (Ptpmt1)
8. CDP-DG(22:6(4Z,7Z,10Z,13Z,16Z,19Z)/18:2(9Z,12Z)) + PG(22:6(4Z,7Z,10Z,13Z,16Z,19Z)/18:2(9Z,12Z)) => Cytidine monophosphate + CL(22:6(4Z,7Z,10Z,13Z,16Z,19Z)/18:2(9Z,12Z)/22:6(4Z,7Z,10Z,13Z,16Z,19Z)/18:2(9Z,12Z)); catalyst: Cardiolipin synthase (CMP-forming) (Crls1)

Linked pathways
Glycolysis via Dihydroxyacetone phosphate